A KEGG organism pathway
Organism: Methylobacterium sp. NI91 (Prokaryotes > Bacteria > Alphaproteobacteria > Methylobacterium)
Projected from a reference pathway through KEGG orthologs, so not all of it need apply to this organism.

Reaction sequence 1:
1) Pyruvate + Thiamin diphosphate => 2-(alpha-Hydroxyethyl)thiamine diphosphate. Pyruvate + Thiamin diphosphate <=> 2-(alpha-Hydroxyethyl)thiamine diphosphate + CO2 (R00014, EC 1.2.4.1). Catalysed by pyruvate dehydrogenase E1 component subunit alpha: pdhA (GU700_12740); pyruvate dehydrogenase E1 component subunit beta: GU700_12745.
2) 2-(alpha-Hydroxyethyl)thiamine diphosphate + Enzyme N6-(lipoyl)lysine <=> [Dihydrolipoyllysine-residue acetyltransferase] S-acetyldihydrolipoyllysine + Thiamin diphosphate (R03270, EC 1.2.4.1). Catalysed by pyruvate dehydrogenase E1 component subunit alpha: pdhA; pyruvate dehydrogenase E1 component subunit beta: GU700_12745.
3) [Dihydrolipoyllysine-residue acetyltransferase] S-acetyldihydrolipoyllysine <=> Acetyl-CoA + Enzyme N6-(dihydrolipoyl)lysine. Acetyl-CoA + Enzyme N6-(dihydrolipoyl)lysine <=> CoA + [Dihydrolipoyllysine-residue acetyltransferase] S-acetyldihydrolipoyllysine (R02569, EC 2.3.1.12). Catalysed by pyruvate dehydrogenase E2 component (dihydrolipoyllysine-residue acetyltransferase): GU700_12755.
* Alternative to steps 1-3: Pyruvate => Acetyl-CoA. Pyruvate + CoA + NAD+ <=> Acetyl-CoA + CO2 + NADH + H+ (R00209, EC 1.2.1.104). Catalysed by pyruvate dehydrogenase E1 component subunit alpha: pdhA; pyruvate dehydrogenase E1 component subunit beta: GU700_12745; dihydrolipoyl dehydrogenase: GU700_07350, lpdA (GU700_12760), GU700_20125; pyruvate dehydrogenase E2 component (dihydrolipoyllysine-residue acetyltransferase): GU700_12755.
4) Enzyme N6-(dihydrolipoyl)lysine <=> Enzyme N6-(lipoyl)lysine. Enzyme N6-(dihydrolipoyl)lysine + NAD+ <=> Enzyme N6-(lipoyl)lysine + NADH + H+ (R07618, EC 1.8.1.4). Catalysed by dihydrolipoyl dehydrogenase: GU700_07350, lpdA, GU700_20125.

Reaction sequence 2:
1) Acetyl-CoA <=> Acetyl phosphate. Acetyl-CoA + Orthophosphate <=> CoA + Acetyl phosphate (R00230, EC 2.3.1.8). Catalysed by phosphate acetyltransferase: GU700_21845.
2) Acetyl phosphate <=> Acetate. ATP + Acetate <=> ADP + Acetyl phosphate (R00315, EC 2.7.2.1). Catalysed by acetate kinase: GU700_02300, GU700_05855.

Reaction sequence 3:
1) Phosphoenolpyruvate + CO2 => Oxaloacetate. Orthophosphate + Oxaloacetate <=> H2O + Phosphoenolpyruvate + CO2 (R00345, EC 4.1.1.31). Catalysed by phosphoenolpyruvate carboxylase: GU700_08140, GU700_22800.
2) Oxaloacetate <=> (S)-Malate. (S)-Malate + NAD+ <=> Oxaloacetate + NADH + H+ (R00342, EC 1.1.1.37). Catalysed by malate dehydrogenase: mdh (GU700_07380).

Reaction sequence 4:
1) (S)-Malate <=> Pyruvate + CO2. (S)-Malate + NADP+ <=> Pyruvate + CO2 + NADPH + H+ (R00216, EC 1.1.1.40). Catalysed by malate dehydrogenase (oxaloacetate-decarboxylating)(NADP+): GU700_03450.
2) Pyruvate <=> Phosphoenolpyruvate. ATP + Pyruvate + Orthophosphate <=> AMP + Phosphoenolpyruvate + Diphosphate (R00206, EC 2.7.9.1). Catalysed by pyruvate, orthophosphate dikinase: GU700_13235.

Further reactions:
* Phosphoenolpyruvate => Pyruvate. ATP + Pyruvate <=> ADP + Phosphoenolpyruvate (R00200, EC 2.7.1.40). Catalysed by pyruvate kinase: pyk (GU700_12515).
* Acetyl phosphate => Acetate. Acetyl phosphate + H2O <=> Acetate + Orthophosphate (R00317, EC 3.6.1.7). Catalysed by acylphosphatase: GU700_13735.
* Acetate <=> Acetyl adenylate. ATP + Acetate <=> Diphosphate + Acetyl adenylate (R00316, EC 6.2.1.1). Catalysed by acetyl-CoA synthetase: acs (GU700_11580), GU700_22205.
* Acetyl adenylate <=> Acetyl-CoA. Acetyl adenylate + CoA <=> AMP + Acetyl-CoA (R00236, EC 6.2.1.1). Catalysed by acetyl-CoA synthetase: acs, GU700_22205.
* Acetyl-CoA => Acetoacetyl-CoA. 2 Acetyl-CoA <=> CoA + Acetoacetyl-CoA (R00238, EC 2.3.1.9). Catalysed by acetyl-CoA C-acetyltransferase: GU700_14980, GU700_16050.
* Pyruvate => Acetate. Pyruvate + Ubiquinone + H2O <=> Acetate + Ubiquinol + CO2 (R03145, EC 1.2.5.1). Catalysed by pyruvate dehydrogenase (quinone): poxB (GU700_07800).
* Acetyl-CoA => Malonyl-CoA. ATP + Acetyl-CoA + HCO3- <=> ADP + Orthophosphate + Malonyl-CoA (R00742, EC 6.4.1.2). Catalysed by acetyl-CoA carboxylase, biotin carboxylase subunit: accC (GU700_04870); acetyl-CoA carboxylase carboxyl transferase subunit alpha: GU700_23735; acetyl-CoA carboxylase carboxyl transferase subunit beta: GU700_22265; acetyl-CoA carboxylase biotin carboxyl carrier protein: accB (GU700_04865).
* Acetyl-CoA <=> Acetate. Acetyl-CoA + Propanoate <=> Acetate + Propanoyl-CoA (R00928, EC 2.8.3.1). Catalysed by propionate CoA-transferase: GU700_09260.
* Acetyl-CoA => alpha-Isopropylmalate. alpha-Isopropylmalate + CoA <=> Acetyl-CoA + 3-Methyl-2-oxobutanoic acid + H2O (R01213, EC 2.3.3.13). Catalysed by 2-isopropylmalate synthase: GU700_12150.
* (R)-Lactate <=> Pyruvate. (R)-Lactate + NAD+ <=> Pyruvate + NADH + H+ (R00704, EC 1.1.1.28). Catalysed by D-lactate dehydrogenase: GU700_21550.
* Oxaloacetate <=> Phosphoenolpyruvate. ATP + Oxaloacetate <=> ADP + Phosphoenolpyruvate + CO2 (R00341, EC 4.1.1.49). Catalysed by phosphoenolpyruvate carboxykinase (ATP): GU700_07400.
* Phosphoenolpyruvate => Pyruvate. Nucleoside triphosphate + Pyruvate <=> NDP + Phosphoenolpyruvate (R02320, EC 2.7.1.40). Catalysed by pyruvate kinase: pyk.
* (S)-Malate <=> Fumarate. (S)-Malate <=> Fumarate + H2O (R01082, EC 4.2.1.2). Catalysed by fumarate hydratase, class II: fumC (GU700_12100).
* (S)-Malate <=> Oxaloacetate. (S)-Malate + FAD <=> Oxaloacetate + FADH2 (R01257, EC 1.1.5.4). Catalysed by malate dehydrogenase (quinone): mqo (GU700_06895).
* Acetaldehyde <=> Acetate. Acetaldehyde + NADP+ + H2O <=> Acetate + NADPH + H+ (R00711, EC 1.2.1.-). Catalysed by aldehyde dehydrogenase: GU700_15815.
* Ethanol <=> Acetaldehyde. Ethanol + NAD+ <=> Acetaldehyde + NADH + H+ (R00754, EC 1.1.1.1). Catalysed by alcohol dehydrogenase: GU700_22835.
* (R)-S-Lactoylglutathione => (R)-Lactate. (R)-S-Lactoylglutathione + H2O <=> Glutathione + (R)-Lactate (R01736, EC 3.1.2.6). Catalysed by hydroxyacylglutathione hydrolase: gloB (GU700_11310), GU700_11665.
* (R)-S-Lactoylglutathione <=> Methylglyoxal. (R)-S-Lactoylglutathione <=> Glutathione + Methylglyoxal (R02530, EC 4.4.1.5). Catalysed by lactoylglutathione lyase: GU700_02195, GU700_21200.
* Ethanol <=> Acetaldehyde. Ethanol + 2 Ferricytochrome cL <=> Acetaldehyde + 2 Ferrocytochrome cL + 2 H+ (R09127, EC 1.1.2.7). Catalysed by methanol dehydrogenase (cytochrome c) subunit 1: GU700_20465; methanol dehydrogenase (cytochrome c) subunit 2: GU700_20450.

Compounds on the reference map, across all species:
Pyruvate; Acetyl-CoA; Acetate; Oxaloacetate; Succinate; Formate; Thiamin diphosphate; Phosphoenolpyruvate; Malonyl-CoA; Acetaldehyde; Fumarate; (S)-Malate; (S)-Lactate; Acetyl phosphate; (R)-Lactate; Acetoacetyl-CoA; (S)-Lactaldehyde; Ethanol; Methylglyoxal; (R)-Lactaldehyde; (R)-2-Hydroxybutane-1,2,4-tricarboxylate; (R)-2-Ethylmalate; alpha-Isopropylmalate; Acetylenedicarboxylate; (R)-S-Lactoylglutathione; 2-Hydroxyethylenedicarboxylate; 2-(alpha-Hydroxyethyl)thiamine diphosphate; Acetyl adenylate; 2-Propylmalate; Enzyme N6-(lipoyl)lysine; Enzyme N6-(dihydrolipoyl)lysine; [Dihydrolipoyllysine-residue acetyltransferase] S-acetyldihydrolipoyllysine

This pathway is Pyruvate metabolism - Methylobacterium sp. NI91.
KEGG pathway meni00620
Class: Metabolism > Carbohydrate metabolism

Modules complete in this genome:
* Phosphate acetyltransferase-acetate kinase pathway, acetyl-CoA => acetate (M00579)
* CAM (Crassulacean acid metabolism), dark (M00168)
* Pyruvate oxidation, pyruvate => acetyl-CoA (M00307)
* CAM (Crassulacean acid metabolism), light (M00169)

Related pathways:
* Glycolysis / Gluconeogenesis; Citrate cycle (TCA cycle); Fatty acid biosynthesis; Alanine, aspartate and glutamate metabolism; Glycine, serine and threonine metabolism; Valine, leucine and isoleucine biosynthesis; Lysine biosynthesis; Glyoxylate and dicarboxylate metabolism; Propanoate metabolism; Butanoate metabolism; Nicotinate and nicotinamide metabolism
